Generated by homology with MetaCyc database (JunGeng/Microbiota-D3): D-galactose degradation V (Leloir pathway)
Organism: Hoylesella buccalis ATCC 35310
4 reactions and 5 genes.

reaction | equation | compartment | EC | gene rule | PMID
ALDOSE1EPIM-RXN: mutarotase;galactose-1-epimerase;Aldose 1-epimerase;aldose-1-epimerase | beta-D-galactopyranose <=> alpha-D-galactopyranose | system | 5.1.3.3 | WP_004349507.1 or WP_004349511.1 | -
GALACTOKIN-RXN: galactokinase | alpha-D-galactopyranose + ATP <=> ADP + alpha-D-galactose 1-phosphate + H+ | system | 2.7.1.6 | galK | -
UDPGLUCEPIM-RXN: UDP-glucose 4-epimerase;UDP-galactose 4-epimerase;UDP-D-glucose/UDP-D-galactose 4-epimerase;UDP-glucose-4-epimerase | UDP-alpha-D-glucose <=> UDP-alpha-D-galactose | system | 5.1.3.2 | WP_004349546.1 | -
PHOSPHOGLUCMUT-RXN: phosphoglucomutase;alpha-phosphoglucomutase | alpha-D-glucopyranose 1-phosphate <=> D-glucose-6-phosphate | system | 5.4.2.2 | WP_004347703.1 | -

Genes: galK, WP_004349507.1, WP_004349511.1, WP_004349546.1, WP_004347703.1